# Metabolic pathways - Methylorubrum populi (part 1 of 8)
KEGG pathway mpo01100
Organism: Methylorubrum populi (Prokaryotes > Bacteria > Alphaproteobacteria > Methylorubrum)
Projected from a reference pathway through KEGG orthologs, so not all of it need apply to this organism.
Class: Pathway map

Fatty acid biosynthesis, elongation (module M00083, complete in this genome)
Step 1: Acetyl-[acyl-carrier protein] + Malonyl-[acyl-carrier protein] <=> Acetoacetyl-[acp]. Acetyl-[acyl-carrier protein] + Malonyl-[acyl-carrier protein] <=> Acetoacetyl-[acp] + CO2 + Acyl-carrier protein (R04355, EC 2.3.1.179, 2.3.1.41). Catalysed by 3-oxoacyl-[acyl-carrier-protein] synthase I: Mpop_0495; 3-oxoacyl-[acyl-carrier-protein] synthase II: Mpop_0530, Mpop_5058, Mpop_5059.
Step 2: Acetoacetyl-[acp] <=> (3R)-3-Hydroxybutanoyl-[acyl-carrier protein]. (3R)-3-Hydroxybutanoyl-[acyl-carrier protein] + NADP+ <=> Acetoacetyl-[acp] + NADPH + H+ (R04533, EC 1.1.1.100). Catalysed by 3-oxoacyl-[acyl-carrier protein] reductase: Mpop_0368, Mpop_0528, Mpop_1252, Mpop_3612, Mpop_4211, Mpop_5057.
Step 3: (3R)-3-Hydroxybutanoyl-[acyl-carrier protein] <=> But-2-enoyl-[acyl-carrier protein]. (3R)-3-Hydroxybutanoyl-[acyl-carrier protein] <=> But-2-enoyl-[acyl-carrier protein] + H2O (R04428, EC 4.2.1.59). Catalysed by 3-hydroxyacyl-[acyl-carrier protein] dehydratase / trans-2-decenoyl-[acyl-carrier protein] isomerase: Mpop_0494; 3-hydroxyacyl-[acyl-carrier-protein] dehydratase: Mpop_5060, Mpop_5217.
Step 4: But-2-enoyl-[acyl-carrier protein] <=> Butyryl-[acp]. Butyryl-[acp] + NAD+ <=> But-2-enoyl-[acyl-carrier protein] + NADH + H+ (R04429, EC 1.3.1.9). Catalysed by enoyl-[acyl-carrier protein] reductase I: Mpop_0497, Mpop_4810. Alternatively: Butyryl-[acp] + NADP+ <=> But-2-enoyl-[acyl-carrier protein] + NADPH + H+ (R04430, EC 1.3.1.10). Catalysed by enoyl-[acyl-carrier protein] reductase I: Mpop_0497, Mpop_4810.
Step 5: Butyryl-[acp] + Malonyl-[acyl-carrier protein] <=> 3-Oxohexanoyl-[acp]. Butyryl-[acp] + Malonyl-[acyl-carrier protein] <=> 3-Oxohexanoyl-[acp] + CO2 + Acyl-carrier protein (R04952, EC 2.3.1.179, 2.3.1.41). Catalysed by 3-oxoacyl-[acyl-carrier-protein] synthase I: Mpop_0495; 3-oxoacyl-[acyl-carrier-protein] synthase II: Mpop_0530, Mpop_5058, Mpop_5059.
Step 6: 3-Oxohexanoyl-[acp] <=> (3R)-3-Hydroxyhexanoyl-[acyl-carrier protein]. (3R)-3-Hydroxyhexanoyl-[acyl-carrier protein] + NADP+ <=> 3-Oxohexanoyl-[acp] + NADPH + H+ (R04953, EC 1.1.1.100). Catalysed by 3-oxoacyl-[acyl-carrier protein] reductase: Mpop_0368, Mpop_0528, Mpop_1252, Mpop_3612, Mpop_4211, Mpop_5057.
Step 7: (3R)-3-Hydroxyhexanoyl-[acyl-carrier protein] <=> trans-Hex-2-enoyl-[acp]. (3R)-3-Hydroxyhexanoyl-[acyl-carrier protein] <=> trans-Hex-2-enoyl-[acp] + H2O (R04954, EC 4.2.1.59). Catalysed by 3-hydroxyacyl-[acyl-carrier protein] dehydratase / trans-2-decenoyl-[acyl-carrier protein] isomerase: Mpop_0494; 3-hydroxyacyl-[acyl-carrier-protein] dehydratase: Mpop_5060, Mpop_5217.
Step 8: trans-Hex-2-enoyl-[acp] <=> Hexanoyl-[acp]. Hexanoyl-[acp] + NAD+ <=> trans-Hex-2-enoyl-[acp] + NADH + H+ (R04955, EC 1.3.1.9). Catalysed by enoyl-[acyl-carrier protein] reductase I: Mpop_0497, Mpop_4810. Alternatively: Hexanoyl-[acp] + NADP+ <=> trans-Hex-2-enoyl-[acp] + NADPH + H+ (R04956, EC 1.3.1.10). Catalysed by enoyl-[acyl-carrier protein] reductase I: Mpop_0497, Mpop_4810.
Step 9: Hexanoyl-[acp] + Malonyl-[acyl-carrier protein] <=> 3-Oxooctanoyl-[acp]. Hexanoyl-[acp] + Malonyl-[acyl-carrier protein] <=> 3-Oxooctanoyl-[acp] + CO2 + Acyl-carrier protein (R04957, EC 2.3.1.179, 2.3.1.41). Catalysed by 3-oxoacyl-[acyl-carrier-protein] synthase I: Mpop_0495; 3-oxoacyl-[acyl-carrier-protein] synthase II: Mpop_0530, Mpop_5058, Mpop_5059.
Step 10: 3-Oxooctanoyl-[acp] <=> (3R)-3-Hydroxyoctanoyl-[acyl-carrier protein]. (3R)-3-Hydroxyoctanoyl-[acyl-carrier protein] + NADP+ <=> 3-Oxooctanoyl-[acp] + NADPH + H+ (R04536, EC 1.1.1.100). Catalysed by 3-oxoacyl-[acyl-carrier protein] reductase: Mpop_0368, Mpop_0528, Mpop_1252, Mpop_3612, Mpop_4211, Mpop_5057.
Step 11: (3R)-3-Hydroxyoctanoyl-[acyl-carrier protein] <=> trans-Oct-2-enoyl-[acp]. (3R)-3-Hydroxyoctanoyl-[acyl-carrier protein] <=> trans-Oct-2-enoyl-[acp] + H2O (R04537, EC 4.2.1.59). Catalysed by 3-hydroxyacyl-[acyl-carrier protein] dehydratase / trans-2-decenoyl-[acyl-carrier protein] isomerase: Mpop_0494; 3-hydroxyacyl-[acyl-carrier-protein] dehydratase: Mpop_5060, Mpop_5217.
Step 12: trans-Oct-2-enoyl-[acp] <=> Octanoyl-[acp]. Octanoyl-[acp] + NAD+ <=> trans-Oct-2-enoyl-[acp] + NADH + H+ (R04958, EC 1.3.1.9). Catalysed by enoyl-[acyl-carrier protein] reductase I: Mpop_0497, Mpop_4810. Alternatively: Octanoyl-[acp] + NADP+ <=> trans-Oct-2-enoyl-[acp] + NADPH + H+ (R04959, EC 1.3.1.10). Catalysed by enoyl-[acyl-carrier protein] reductase I: Mpop_0497, Mpop_4810.
Step 13: Octanoyl-[acp] + Malonyl-[acyl-carrier protein] <=> 3-Oxodecanoyl-[acp]. Octanoyl-[acp] + Malonyl-[acyl-carrier protein] <=> 3-Oxodecanoyl-[acp] + CO2 + Acyl-carrier protein (R04960, EC 2.3.1.179, 2.3.1.41). Catalysed by 3-oxoacyl-[acyl-carrier-protein] synthase I: Mpop_0495; 3-oxoacyl-[acyl-carrier-protein] synthase II: Mpop_0530, Mpop_5058, Mpop_5059.
Step 14: 3-Oxodecanoyl-[acp] <=> (3R)-3-Hydroxydecanoyl-[acyl-carrier protein]. (3R)-3-Hydroxydecanoyl-[acyl-carrier protein] + NADP+ <=> 3-Oxodecanoyl-[acp] + NADPH (R04534, EC 1.1.1.100). Catalysed by 3-oxoacyl-[acyl-carrier protein] reductase: Mpop_0368, Mpop_0528, Mpop_1252, Mpop_3612, Mpop_4211, Mpop_5057.
Step 15: (3R)-3-Hydroxydecanoyl-[acyl-carrier protein] <=> trans-Dec-2-enoyl-[acp]. (3R)-3-Hydroxydecanoyl-[acyl-carrier protein] <=> trans-Dec-2-enoyl-[acp] + H2O (R04535, EC 4.2.1.59). Catalysed by 3-hydroxyacyl-[acyl-carrier protein] dehydratase / trans-2-decenoyl-[acyl-carrier protein] isomerase: Mpop_0494; 3-hydroxyacyl-[acyl-carrier-protein] dehydratase: Mpop_5060, Mpop_5217.
Step 16: trans-Dec-2-enoyl-[acp] <=> Decanoyl-[acp]. Decanoyl-[acp] + NAD+ <=> trans-Dec-2-enoyl-[acp] + NADH + H+ (R04961, EC 1.3.1.9). Catalysed by enoyl-[acyl-carrier protein] reductase I: Mpop_0497, Mpop_4810. Alternatively: Decanoyl-[acp] + NADP+ <=> trans-Dec-2-enoyl-[acp] + NADPH + H+ (R04962, EC 1.3.1.10). Catalysed by enoyl-[acyl-carrier protein] reductase I: Mpop_0497, Mpop_4810.
Step 17: Decanoyl-[acp] + Malonyl-[acyl-carrier protein] <=> 3-Oxododecanoyl-[acp]. Decanoyl-[acp] + Malonyl-[acyl-carrier protein] <=> 3-Oxododecanoyl-[acp] + CO2 + Acyl-carrier protein (R04963, EC 2.3.1.179, 2.3.1.41). Catalysed by 3-oxoacyl-[acyl-carrier-protein] synthase I: Mpop_0495; 3-oxoacyl-[acyl-carrier-protein] synthase II: Mpop_0530, Mpop_5058, Mpop_5059.
Step 18: 3-Oxododecanoyl-[acp] <=> (3R)-3-Hydroxydodecanoyl-[acyl-carrier protein]. (3R)-3-Hydroxydodecanoyl-[acyl-carrier protein] + NADP+ <=> 3-Oxododecanoyl-[acp] + NADPH + H+ (R04964, EC 1.1.1.100). Catalysed by 3-oxoacyl-[acyl-carrier protein] reductase: Mpop_0368, Mpop_0528, Mpop_1252, Mpop_3612, Mpop_4211, Mpop_5057.
Step 19: (3R)-3-Hydroxydodecanoyl-[acyl-carrier protein] <=> trans-Dodec-2-enoyl-[acp]. (3R)-3-Hydroxydodecanoyl-[acyl-carrier protein] <=> trans-Dodec-2-enoyl-[acp] + H2O (R04965, EC 4.2.1.59). Catalysed by 3-hydroxyacyl-[acyl-carrier protein] dehydratase / trans-2-decenoyl-[acyl-carrier protein] isomerase: Mpop_0494; 3-hydroxyacyl-[acyl-carrier-protein] dehydratase: Mpop_5060, Mpop_5217.
Step 20: trans-Dodec-2-enoyl-[acp] <=> Dodecanoyl-[acyl-carrier protein]. Dodecanoyl-[acyl-carrier protein] + NAD+ <=> trans-Dodec-2-enoyl-[acp] + NADH + H+ (R04724, EC 1.3.1.9). Catalysed by enoyl-[acyl-carrier protein] reductase I: Mpop_0497, Mpop_4810. Alternatively: Dodecanoyl-[acyl-carrier protein] + NADP+ <=> trans-Dodec-2-enoyl-[acp] + NADPH + H+ (R04725, EC 1.3.1.10). Catalysed by enoyl-[acyl-carrier protein] reductase I: Mpop_0497, Mpop_4810.
Step 21: Dodecanoyl-[acyl-carrier protein] + Malonyl-[acyl-carrier protein] <=> 3-Oxotetradecanoyl-[acp]. Dodecanoyl-[acyl-carrier protein] + Malonyl-[acyl-carrier protein] <=> 3-Oxotetradecanoyl-[acp] + CO2 + Acyl-carrier protein (R04726, EC 2.3.1.179, 2.3.1.41). Catalysed by 3-oxoacyl-[acyl-carrier-protein] synthase I: Mpop_0495; 3-oxoacyl-[acyl-carrier-protein] synthase II: Mpop_0530, Mpop_5058, Mpop_5059.
Step 22: 3-Oxotetradecanoyl-[acp] <=> (3R)-3-Hydroxytetradecanoyl-[acyl-carrier protein]. (3R)-3-Hydroxytetradecanoyl-[acyl-carrier protein] + NADP+ <=> 3-Oxotetradecanoyl-[acp] + NADPH + H+ (R04566, EC 1.1.1.100). Catalysed by 3-oxoacyl-[acyl-carrier protein] reductase: Mpop_0368, Mpop_0528, Mpop_1252, Mpop_3612, Mpop_4211, Mpop_5057.
Step 23: (3R)-3-Hydroxytetradecanoyl-[acyl-carrier protein] <=> trans-Tetradec-2-enoyl-[acp]. (3R)-3-Hydroxytetradecanoyl-[acyl-carrier protein] <=> trans-Tetradec-2-enoyl-[acp] + H2O (R04568, EC 4.2.1.59). Catalysed by 3-hydroxyacyl-[acyl-carrier protein] dehydratase / trans-2-decenoyl-[acyl-carrier protein] isomerase: Mpop_0494; 3-hydroxyacyl-[acyl-carrier-protein] dehydratase: Mpop_5060, Mpop_5217.
Step 24: trans-Tetradec-2-enoyl-[acp] <=> Tetradecanoyl-[acp]. Tetradecanoyl-[acp] + NAD+ <=> trans-Tetradec-2-enoyl-[acp] + NADH + H+ (R04966, EC 1.3.1.9). Catalysed by enoyl-[acyl-carrier protein] reductase I: Mpop_0497, Mpop_4810. Alternatively: Tetradecanoyl-[acp] + NADP+ <=> trans-Tetradec-2-enoyl-[acp] + NADPH + H+ (R04967, EC 1.3.1.10). Catalysed by enoyl-[acyl-carrier protein] reductase I: Mpop_0497, Mpop_4810.
Step 25: Tetradecanoyl-[acp] + Malonyl-[acyl-carrier protein] <=> 3-Oxohexadecanoyl-[acp]. Tetradecanoyl-[acp] + Malonyl-[acyl-carrier protein] <=> 3-Oxohexadecanoyl-[acp] + CO2 + Acyl-carrier protein (R04968, EC 2.3.1.179, 2.3.1.41). Catalysed by 3-oxoacyl-[acyl-carrier-protein] synthase I: Mpop_0495; 3-oxoacyl-[acyl-carrier-protein] synthase II: Mpop_0530, Mpop_5058, Mpop_5059.
Step 26: 3-Oxohexadecanoyl-[acp] <=> (3R)-3-Hydroxypalmitoyl-[acyl-carrier protein]. (3R)-3-Hydroxypalmitoyl-[acyl-carrier protein] + NADP+ <=> 3-Oxohexadecanoyl-[acp] + NADPH + H+ (R04543, EC 1.1.1.100). Catalysed by 3-oxoacyl-[acyl-carrier protein] reductase: Mpop_0368, Mpop_0528, Mpop_1252, Mpop_3612, Mpop_4211, Mpop_5057.
Step 27: (3R)-3-Hydroxypalmitoyl-[acyl-carrier protein] <=> trans-Hexadec-2-enoyl-[acp]. (3R)-3-Hydroxypalmitoyl-[acyl-carrier protein] <=> trans-Hexadec-2-enoyl-[acp] + H2O (R04544, EC 4.2.1.59). Catalysed by 3-hydroxyacyl-[acyl-carrier protein] dehydratase / trans-2-decenoyl-[acyl-carrier protein] isomerase: Mpop_0494; 3-hydroxyacyl-[acyl-carrier-protein] dehydratase: Mpop_5060, Mpop_5217.
Step 28: trans-Hexadec-2-enoyl-[acp] <=> Hexadecanoyl-[acp]. Hexadecanoyl-[acp] + NAD+ <=> trans-Hexadec-2-enoyl-[acp] + NADH + H+ (R04969, EC 1.3.1.9). Catalysed by enoyl-[acyl-carrier protein] reductase I: Mpop_0497, Mpop_4810. Alternatively: Hexadecanoyl-[acp] + NADP+ <=> trans-Hexadec-2-enoyl-[acp] + NADPH + H+ (R04970, EC 1.3.1.10). Catalysed by enoyl-[acyl-carrier protein] reductase I: Mpop_0497, Mpop_4810.

Citrate cycle (TCA cycle, Krebs cycle) (module M00009, complete in this genome)
Step 1: Acetyl-CoA + Oxaloacetate <=> Citrate. Citrate + CoA <=> Acetyl-CoA + H2O + Oxaloacetate (R00351, EC 2.3.3.1). Catalysed by citrate synthase: Mpop_5222.
Step 2: Citrate <=> Isocitrate. Citrate <=> cis-Aconitate + H2O (R01325, EC 4.2.1.3). Catalysed by aconitate hydratase A / 2-methylisocitrate dehydratase: Mpop_2760. Then: Isocitrate <=> cis-Aconitate + H2O (R01900, EC 4.2.1.3). Catalysed by aconitate hydratase A / 2-methylisocitrate dehydratase: Mpop_2760. Alternatively: Citrate <=> Isocitrate (R01324, EC 4.2.1.3). Catalysed by aconitate hydratase A / 2-methylisocitrate dehydratase: Mpop_2760.
Step 3: Isocitrate <=> 2-Oxoglutarate. Isocitrate + NADP+ <=> Oxalosuccinate + NADPH + H+ (R01899, EC 1.1.1.42). Catalysed by isocitrate dehydrogenase: Mpop_3338. Then: Oxalosuccinate <=> 2-Oxoglutarate + CO2 (R00268, EC 1.1.1.42). Catalysed by isocitrate dehydrogenase: Mpop_3338. Alternatively: Isocitrate + NADP+ <=> 2-Oxoglutarate + CO2 + NADPH + H+ (R00267, EC 1.1.1.42). Catalysed by isocitrate dehydrogenase: Mpop_3338.
Step 4: 2-Oxoglutarate + Enzyme N6-(lipoyl)lysine => [Dihydrolipoyllysine-residue succinyltransferase] S-succinyldihydrolipoyllysine. 2-Oxoglutarate + Thiamin diphosphate <=> 3-Carboxy-1-hydroxypropyl-ThPP + CO2 (R00621, EC 1.2.4.2). Catalysed by 2-oxoglutarate dehydrogenase E1 component: Mpop_1584. Then: 3-Carboxy-1-hydroxypropyl-ThPP + Enzyme N6-(lipoyl)lysine <=> [Dihydrolipoyllysine-residue succinyltransferase] S-succinyldihydrolipoyllysine + Thiamin diphosphate (R03316, EC 1.2.4.2). Catalysed by 2-oxoglutarate dehydrogenase E1 component: Mpop_1584. Alternatively: 2-Oxoglutarate + Enzyme N6-(lipoyl)lysine <=> [Dihydrolipoyllysine-residue succinyltransferase] S-succinyldihydrolipoyllysine + CO2 (R01700, EC 1.2.4.2). Catalysed by 2-oxoglutarate dehydrogenase E1 component: Mpop_1584.
Step 5: [Dihydrolipoyllysine-residue succinyltransferase] S-succinyldihydrolipoyllysine => Succinyl-CoA + Enzyme N6-(dihydrolipoyl)lysine. Succinyl-CoA + Enzyme N6-(dihydrolipoyl)lysine <=> CoA + [Dihydrolipoyllysine-residue succinyltransferase] S-succinyldihydrolipoyllysine (R02570, EC 2.3.1.61). Catalysed by 2-oxoglutarate dehydrogenase E2 component (dihydrolipoamide succinyltransferase): Mpop_1583.
Step 6: Enzyme N6-(dihydrolipoyl)lysine <=> Enzyme N6-(lipoyl)lysine. Enzyme N6-(dihydrolipoyl)lysine + NAD+ <=> Enzyme N6-(lipoyl)lysine + NADH + H+ (R07618, EC 1.8.1.4). Catalysed by dihydrolipoyl dehydrogenase: Mpop_1582, Mpop_2913, Mpop_4561.
Step 7: Succinyl-CoA <=> Succinate. ATP + Succinate + CoA <=> ADP + Orthophosphate + Succinyl-CoA (R00405, EC 6.2.1.5). Catalysed by succinyl-CoA synthetase alpha subunit: Mpop_1585; succinyl-CoA synthetase beta subunit: Mpop_1586.
Step 8: Succinate <=> Fumarate. Quinone + Succinate <=> Hydroquinone + Fumarate (R02164, EC 1.3.5.1). Catalysed by succinate dehydrogenase flavoprotein subunit: Mpop_4278; succinate dehydrogenase iron-sulfur subunit: Mpop_4282; succinate dehydrogenase cytochrome b subunit: Mpop_4276; succinate dehydrogenase membrane anchor subunit: Mpop_4277.
Step 9: Fumarate <=> (S)-Malate. (S)-Malate <=> Fumarate + H2O (R01082, EC 4.2.1.2). Catalysed by fumarate hydratase, class I: Mpop_1253; fumarate hydratase, class II: Mpop_2786.
Step 10: (S)-Malate <=> Oxaloacetate. (S)-Malate + NAD+ <=> Oxaloacetate + NADH + H+ (R00342, EC 1.1.1.37). Catalysed by malate dehydrogenase: Mpop_1587. Alternatively: (S)-Malate + Quinone <=> Oxaloacetate + Hydroquinone (R00361, EC 1.1.5.4). Catalysed by malate dehydrogenase (quinone): Mpop_1509.

Pentose phosphate pathway (Pentose phosphate cycle) (module M00004, complete in this genome)
Step 1: beta-D-Glucose 6-phosphate <=> D-Glucono-1,5-lactone 6-phosphate. beta-D-Glucose 6-phosphate + NADP+ <=> D-Glucono-1,5-lactone 6-phosphate + NADPH + H+ (R02736, EC 1.1.1.363, 1.1.1.49). Catalysed by glucose-6-phosphate 1-dehydrogenase: Mpop_0516, Mpop_1515, Mpop_2451. Alternatively: beta-D-Glucose 6-phosphate + NAD+ <=> D-Glucono-1,5-lactone 6-phosphate + NADH + H+ (R10907, EC 1.1.1.363). Catalysed by glucose-6-phosphate 1-dehydrogenase: Mpop_0516, Mpop_1515, Mpop_2451.
Step 2: D-Glucono-1,5-lactone 6-phosphate <=> 6-Phospho-D-gluconate. D-Glucono-1,5-lactone 6-phosphate + H2O <=> 6-Phospho-D-gluconate (R02035, EC 3.1.1.31). Catalysed by 6-phosphogluconolactonase: Mpop_5372.
Step 3: 6-Phospho-D-gluconate <=> D-Ribulose 5-phosphate. 6-Phospho-D-gluconate + NADP+ <=> D-Ribulose 5-phosphate + CO2 + NADPH + H+ (R01528, EC 1.1.1.44). Catalysed by 6-phosphogluconate dehydrogenase: Mpop_5371. Alternatively: 6-Phospho-D-gluconate + NAD+ <=> D-Ribulose 5-phosphate + CO2 + NADH + H+ (R10221, EC 1.1.1.343). Catalysed by 6-phosphogluconate dehydrogenase: Mpop_5371.
Step 4: D-Ribulose 5-phosphate <=> D-Xylulose 5-phosphate (R01529, EC 5.1.3.1). Catalysed by ribulose-phosphate 3-epimerase: Mpop_0932.
Step 5: From the product of step 3: D-Ribulose 5-phosphate <=> D-Ribose 5-phosphate. D-Ribose 5-phosphate <=> D-Ribulose 5-phosphate (R01056, EC 5.3.1.6). Catalysed by ribose 5-phosphate isomerase A: Mpop_2254.
Step 6: D-Ribose 5-phosphate + D-Xylulose 5-phosphate <=> Sedoheptulose 7-phosphate + D-Glyceraldehyde 3-phosphate. Sedoheptulose 7-phosphate + D-Glyceraldehyde 3-phosphate <=> D-Ribose 5-phosphate + D-Xylulose 5-phosphate (R01641, EC 2.2.1.1). Catalysed by transketolase: Mpop_0260, Mpop_0261, Mpop_5017.
Step 7: Sedoheptulose 7-phosphate + D-Glyceraldehyde 3-phosphate <=> D-Erythrose 4-phosphate + D-Fructose 6-phosphate (R08575, EC 2.2.1.2). Catalysed by transaldolase / glucose-6-phosphate isomerase: Mpop_5018.
Step 8: D-Erythrose 4-phosphate + D-Xylulose 5-phosphate <=> D-Fructose 6-phosphate + D-Glyceraldehyde 3-phosphate. D-Fructose 6-phosphate + D-Glyceraldehyde 3-phosphate <=> D-Erythrose 4-phosphate + D-Xylulose 5-phosphate (R01067, EC 2.2.1.1). Catalysed by transketolase: Mpop_0260, Mpop_0261, Mpop_5017.
Step 9: D-Fructose 6-phosphate <=> alpha-D-Glucose 6-phosphate. alpha-D-Glucose 6-phosphate <=> D-Fructose 6-phosphate (R13199, EC 5.3.1.9). Catalysed by transaldolase / glucose-6-phosphate isomerase: Mpop_5018.
Step 10: alpha-D-Glucose 6-phosphate <=> beta-D-Glucose 6-phosphate (R02739, EC 5.3.1.9). Catalysed by transaldolase / glucose-6-phosphate isomerase: Mpop_5018.

Valine/isoleucine biosynthesis, pyruvate => valine / 2-oxobutanoate => isoleucine (module M00019, complete in this genome)
Step 1: Pyruvate <=> (S)-2-Acetolactate. (S)-2-Acetolactate + CO2 <=> 2 Pyruvate (R00226, EC 2.2.1.6). Catalysed by acetolactate synthase I/II/III large subunit: Mpop_5404; acetolactate synthase I/III small subunit: Mpop_5406.
Step 2: (S)-2-Acetolactate <=> 3-Hydroxy-3-methyl-2-oxobutanoic acid (R05071, EC 1.1.1.86). Catalysed by ketol-acid reductoisomerase: Mpop_0361.
Step 3: 3-Hydroxy-3-methyl-2-oxobutanoic acid => (R)-2,3-Dihydroxy-3-methylbutanoate. (R)-2,3-Dihydroxy-3-methylbutanoate + NADP+ <=> 3-Hydroxy-3-methyl-2-oxobutanoic acid + NADPH + H+ (R04440, EC 1.1.1.86). Catalysed by ketol-acid reductoisomerase: Mpop_0361.
Alternative to steps 2-3: (S)-2-Acetolactate => (R)-2,3-Dihydroxy-3-methylbutanoate. (R)-2,3-Dihydroxy-3-methylbutanoate + NADP+ <=> (S)-2-Acetolactate + NADPH + H+ (R04439, EC 1.1.1.86). Catalysed by ketol-acid reductoisomerase: Mpop_0361.
Step 4: (R)-2,3-Dihydroxy-3-methylbutanoate <=> 3-Methyl-2-oxobutanoic acid. (R)-2,3-Dihydroxy-3-methylbutanoate <=> 3-Methyl-2-oxobutanoic acid + H2O (R04441, EC 4.2.1.9). Catalysed by dihydroxy-acid dehydratase: Mpop_1909, Mpop_2797.
Step 5: 3-Methyl-2-oxobutanoic acid <=> L-Valine. L-Valine + 2-Oxoglutarate <=> 3-Methyl-2-oxobutanoic acid + L-Glutamate (R01214, EC 2.6.1.42). Catalysed by branched-chain amino acid aminotransferase: Mpop_2615, Mpop_4377.
Step 6: New starting compound: 2-Oxobutanoate <=> (S)-2-Aceto-2-hydroxybutanoate. Pyruvate + 2-Oxobutanoate <=> (S)-2-Aceto-2-hydroxybutanoate + CO2 (R08648, EC 2.2.1.6). Catalysed by acetolactate synthase I/II/III large subunit: Mpop_5404; acetolactate synthase I/III small subunit: Mpop_5406.
Step 7: (S)-2-Aceto-2-hydroxybutanoate <=> (R)-3-Hydroxy-3-methyl-2-oxopentanoate (R05069, EC 1.1.1.86). Catalysed by ketol-acid reductoisomerase: Mpop_0361.
Step 8: (R)-3-Hydroxy-3-methyl-2-oxopentanoate => (R)-2,3-Dihydroxy-3-methylpentanoate. (R)-2,3-Dihydroxy-3-methylpentanoate + NADP+ <=> (R)-3-Hydroxy-3-methyl-2-oxopentanoate + NADPH + H+ (R05068, EC 1.1.1.86). Catalysed by ketol-acid reductoisomerase: Mpop_0361.
Step 9: (R)-2,3-Dihydroxy-3-methylpentanoate <=> (S)-3-Methyl-2-oxopentanoic acid. (R)-2,3-Dihydroxy-3-methylpentanoate <=> (S)-3-Methyl-2-oxopentanoic acid + H2O (R05070, EC 4.2.1.9). Catalysed by dihydroxy-acid dehydratase: Mpop_1909, Mpop_2797.
Step 10: (S)-3-Methyl-2-oxopentanoic acid <=> L-Isoleucine. L-Isoleucine + 2-Oxoglutarate <=> (S)-3-Methyl-2-oxopentanoic acid + L-Glutamate (R02199, EC 2.6.1.42). Catalysed by branched-chain amino acid aminotransferase: Mpop_2615, Mpop_4377.

De novo purine biosynthesis, PRPP + glutamine => IMP (module M00048, complete in this genome)
Step 1: 5-Phospho-alpha-D-ribose 1-diphosphate + L-Glutamine <=> 5-Phosphoribosylamine. 5-Phosphoribosylamine + Diphosphate + L-Glutamate <=> L-Glutamine + 5-Phospho-alpha-D-ribose 1-diphosphate + H2O (R01072, EC 2.4.2.14). Catalysed by amidophosphoribosyltransferase: Mpop_4407.
Step 2: 5-Phosphoribosylamine <=> 5'-Phosphoribosylglycinamide. ATP + 5-Phosphoribosylamine + Glycine <=> ADP + Orthophosphate + 5'-Phosphoribosylglycinamide (R04144, EC 6.3.4.13). Catalysed by phosphoribosylamine---glycine ligase: Mpop_4327.
Step 3: 5'-Phosphoribosylglycinamide <=> 5'-Phosphoribosyl-N-formylglycinamide. 10-Formyltetrahydrofolate + 5'-Phosphoribosylglycinamide <=> Tetrahydrofolate + 5'-Phosphoribosyl-N-formylglycinamide (R04325, EC 2.1.2.2). Catalysed by phosphoribosylglycinamide formyltransferase 1: Mpop_2023.
Step 4: 5'-Phosphoribosyl-N-formylglycinamide <=> 2-(Formamido)-N1-(5'-phosphoribosyl)acetamidine. ATP + 5'-Phosphoribosyl-N-formylglycinamide + L-Glutamine + H2O <=> ADP + Orthophosphate + 2-(Formamido)-N1-(5'-phosphoribosyl)acetamidine + L-Glutamate (R04463, EC 6.3.5.3). Catalysed by phosphoribosylformylglycinamidine synthase subunit PurS: Mpop_0573; phosphoribosylformylglycinamidine synthase subunit PurQ / glutaminase: Mpop_0574; phosphoribosylformylglycinamidine synthase subunit PurL: Mpop_0010.
Step 5: 2-(Formamido)-N1-(5'-phosphoribosyl)acetamidine <=> Aminoimidazole ribotide. ATP + 2-(Formamido)-N1-(5'-phosphoribosyl)acetamidine <=> ADP + Orthophosphate + Aminoimidazole ribotide (R04208, EC 6.3.3.1). Catalysed by phosphoribosylformylglycinamidine cyclo-ligase: Mpop_2024.
Step 6: Aminoimidazole ribotide <=> 5-Carboxyamino-1-(5-phospho-D-ribosyl)imidazole. ATP + Aminoimidazole ribotide + HCO3- <=> ADP + Orthophosphate + 5-Carboxyamino-1-(5-phospho-D-ribosyl)imidazole (R07404, EC 6.3.4.18). Catalysed by 5-(carboxyamino)imidazole ribonucleotide synthase: Mpop_1918.
Step 7: 5-Carboxyamino-1-(5-phospho-D-ribosyl)imidazole <=> 1-(5-Phospho-D-ribosyl)-5-amino-4-imidazolecarboxylate (R07405, EC 5.4.99.18). Catalysed by 5-(carboxyamino)imidazole ribonucleotide mutase: Mpop_1917.
Step 8: 1-(5-Phospho-D-ribosyl)-5-amino-4-imidazolecarboxylate <=> 1-(5'-Phosphoribosyl)-5-amino-4-(N-succinocarboxamide)-imidazole. ATP + 1-(5-Phospho-D-ribosyl)-5-amino-4-imidazolecarboxylate + L-Aspartate <=> ADP + Orthophosphate + 1-(5'-Phosphoribosyl)-5-amino-4-(N-succinocarboxamide)-imidazole (R04591, EC 6.3.2.6). Catalysed by phosphoribosylaminoimidazole-succinocarboxamide synthase: Mpop_0562.
Step 9: 1-(5'-Phosphoribosyl)-5-amino-4-(N-succinocarboxamide)-imidazole <=> 1-(5'-Phosphoribosyl)-5-amino-4-imidazolecarboxamide. 1-(5'-Phosphoribosyl)-5-amino-4-(N-succinocarboxamide)-imidazole <=> Fumarate + 1-(5'-Phosphoribosyl)-5-amino-4-imidazolecarboxamide (R04559, EC 4.3.2.2). Catalysed by adenylosuccinate lyase: Mpop_0937.
Step 10: 1-(5'-Phosphoribosyl)-5-amino-4-imidazolecarboxamide <=> 1-(5'-Phosphoribosyl)-5-formamido-4-imidazolecarboxamide. 10-Formyltetrahydrofolate + 1-(5'-Phosphoribosyl)-5-amino-4-imidazolecarboxamide <=> Tetrahydrofolate + 1-(5'-Phosphoribosyl)-5-formamido-4-imidazolecarboxamide (R04560, EC 2.1.2.3). Catalysed by phosphoribosylaminoimidazolecarboxamide formyltransferase / IMP cyclohydrolase: Mpop_2498.
Step 11: 1-(5'-Phosphoribosyl)-5-formamido-4-imidazolecarboxamide <=> IMP. IMP + H2O <=> 1-(5'-Phosphoribosyl)-5-formamido-4-imidazolecarboxamide (R01127, EC 3.5.4.10). Catalysed by phosphoribosylaminoimidazolecarboxamide formyltransferase / IMP cyclohydrolase: Mpop_2498.

Histidine biosynthesis, PRPP => histidine (module M00026, complete in this genome)
Step 1: 5-Phospho-alpha-D-ribose 1-diphosphate <=> 1-(5-Phospho-D-ribosyl)-ATP. 1-(5-Phospho-D-ribosyl)-ATP + Diphosphate <=> ATP + 5-Phospho-alpha-D-ribose 1-diphosphate (R01071, EC 2.4.2.17). Catalysed by ATP phosphoribosyltransferase: Mpop_1498; ATP phosphoribosyltransferase regulatory subunit: Mpop_1499.
Step 2: 1-(5-Phospho-D-ribosyl)-ATP <=> Phosphoribosyl-AMP. 1-(5-Phospho-D-ribosyl)-ATP + H2O <=> Phosphoribosyl-AMP + Diphosphate (R04035, EC 3.6.1.31). Catalysed by phosphoribosyl-ATP pyrophosphohydrolase: Mpop_2484.
Step 3: Phosphoribosyl-AMP <=> 5-(5-Phospho-D-ribosylaminoformimino)-1-(5-phosphoribosyl)-imidazole-4-carboxamide. Phosphoribosyl-AMP + H2O <=> 5-(5-Phospho-D-ribosylaminoformimino)-1-(5-phosphoribosyl)-imidazole-4-carboxamide (R04037, EC 3.5.4.19). Catalysed by phosphoribosyl-AMP cyclohydrolase: Mpop_2221.
Step 4: 5-(5-Phospho-D-ribosylaminoformimino)-1-(5-phosphoribosyl)-imidazole-4-carboxamide <=> N-(5'-Phospho-D-1'-ribulosylformimino)-5-amino-1-(5''-phospho-D-ribosyl)-4-imidazolecarboxamide (R04640, EC 5.3.1.16). Catalysed by phosphoribosylformimino-5-aminoimidazole carboxamide ribotide isomerase: Mpop_1786, Mpop_2481.
Step 5: N-(5'-Phospho-D-1'-ribulosylformimino)-5-amino-1-(5''-phospho-D-ribosyl)-4-imidazolecarboxamide <=> D-erythro-1-(Imidazol-4-yl)glycerol 3-phosphate. N-(5'-Phospho-D-1'-ribulosylformimino)-5-amino-1-(5''-phospho-D-ribosyl)-4-imidazolecarboxamide + L-Glutamine <=> D-erythro-1-(Imidazol-4-yl)glycerol 3-phosphate + 1-(5'-Phosphoribosyl)-5-amino-4-imidazolecarboxamide + L-Glutamate (R04558, EC 4.3.2.10). Catalysed by imidazole glycerol-phosphate synthase subunit HisF: Mpop_2483; imidazole glycerol-phosphate synthase subunit HisH: Mpop_2480.
Step 6: D-erythro-1-(Imidazol-4-yl)glycerol 3-phosphate <=> 3-(Imidazol-4-yl)-2-oxopropyl phosphate. D-erythro-1-(Imidazol-4-yl)glycerol 3-phosphate <=> 3-(Imidazol-4-yl)-2-oxopropyl phosphate + H2O (R03457, EC 4.2.1.19). Catalysed by imidazoleglycerol-phosphate dehydratase: Mpop_2478.
Step 7: 3-(Imidazol-4-yl)-2-oxopropyl phosphate <=> L-Histidinol phosphate. L-Histidinol phosphate + 2-Oxoglutarate <=> 3-(Imidazol-4-yl)-2-oxopropyl phosphate + L-Glutamate (R03243, EC 2.6.1.9). Catalysed by histidinol-phosphate aminotransferase: Mpop_1646.
Step 8: L-Histidinol phosphate <=> L-Histidinol. L-Histidinol phosphate + H2O <=> L-Histidinol + Orthophosphate (R03013, EC 3.1.3.15). Catalysed by histidinol-phosphatase: Mpop_4004, Mpop_5075.
Step 9: L-Histidinol <=> L-Histidinal. L-Histidinol + NAD+ <=> L-Histidinal + NADH + H+ (R03012, EC 1.1.1.23). Catalysed by histidinol dehydrogenase: Mpop_1939.
Step 10: L-Histidinal <=> L-Histidine. L-Histidinal + H2O + NAD+ <=> L-Histidine + NADH + H+ (R01163, EC 1.1.1.23). Catalysed by histidinol dehydrogenase: Mpop_1939.

Lysine biosynthesis, succinyl-DAP pathway, aspartate => lysine (module M00016, complete in this genome)
Step 1: L-Aspartate <=> 4-Phospho-L-aspartate. ATP + L-Aspartate <=> ADP + 4-Phospho-L-aspartate (R00480, EC 2.7.2.4). Catalysed by aspartate kinase: Mpop_0896.
Step 2: 4-Phospho-L-aspartate <=> L-Aspartate 4-semialdehyde. L-Aspartate 4-semialdehyde + Orthophosphate + NADP+ <=> 4-Phospho-L-aspartate + NADPH + H+ (R02291, EC 1.2.1.11). Catalysed by aspartate-semialdehyde dehydrogenase: Mpop_2824.
Step 3: L-Aspartate 4-semialdehyde <=> (2S,4S)-4-Hydroxy-2,3,4,5-tetrahydrodipicolinate. L-Aspartate 4-semialdehyde + Pyruvate <=> (2S,4S)-4-Hydroxy-2,3,4,5-tetrahydrodipicolinate + H2O (R10147, EC 4.3.3.7). Catalysed by 4-hydroxy-tetrahydrodipicolinate synthase: Mpop_3387.
Step 4: (2S,4S)-4-Hydroxy-2,3,4,5-tetrahydrodipicolinate <=> 2,3,4,5-Tetrahydrodipicolinate. 2,3,4,5-Tetrahydrodipicolinate + NAD+ + H2O <=> (2S,4S)-4-Hydroxy-2,3,4,5-tetrahydrodipicolinate + NADH + H+ (R04198, EC 1.17.1.8). Catalysed by 4-hydroxy-tetrahydrodipicolinate reductase: Mpop_2435. Alternatively: 2,3,4,5-Tetrahydrodipicolinate + NADP+ + H2O <=> (2S,4S)-4-Hydroxy-2,3,4,5-tetrahydrodipicolinate + NADPH + H+ (R04199, EC 1.17.1.8). Catalysed by 4-hydroxy-tetrahydrodipicolinate reductase: Mpop_2435.
Step 5: 2,3,4,5-Tetrahydrodipicolinate <=> N-Succinyl-2-L-amino-6-oxoheptanedioate. Succinyl-CoA + 2,3,4,5-Tetrahydrodipicolinate + H2O <=> CoA + N-Succinyl-2-L-amino-6-oxoheptanedioate (R04365, EC 2.3.1.117). Catalysed by 2,3,4,5-tetrahydropyridine-2,6-dicarboxylate N-succinyltransferase: Mpop_1665.
Step 6: N-Succinyl-2-L-amino-6-oxoheptanedioate <=> N-Succinyl-LL-2,6-diaminoheptanedioate. N-Succinyl-LL-2,6-diaminoheptanedioate + 2-Oxoglutarate <=> N-Succinyl-2-L-amino-6-oxoheptanedioate + L-Glutamate (R04475, EC 2.6.1.17). Catalysed by acetylornithine/N-succinyldiaminopimelate aminotransferase: Mpop_4556; N-succinyldiaminopimelate aminotransferase: Mpop_2445.
Step 7: N-Succinyl-LL-2,6-diaminoheptanedioate <=> LL-2,6-Diaminoheptanedioate. N-Succinyl-LL-2,6-diaminoheptanedioate + H2O <=> Succinate + LL-2,6-Diaminoheptanedioate (R02734, EC 3.5.1.18). Catalysed by succinyl-diaminopimelate desuccinylase: Mpop_1601.
Step 8: LL-2,6-Diaminoheptanedioate <=> meso-2,6-Diaminoheptanedioate (R02735, EC 5.1.1.7). Catalysed by diaminopimelate epimerase: Mpop_2842.
Step 9: meso-2,6-Diaminoheptanedioate <=> L-Lysine. meso-2,6-Diaminoheptanedioate <=> L-Lysine + CO2 (R00451, EC 4.1.1.20). Catalysed by diaminopimelate decarboxylase: Mpop_1721, Mpop_3620.

Formaldehyde assimilation, serine pathway (module M00346, complete in this genome)
Step 1: Glycine <=> L-Serine. 5,10-Methylenetetrahydrofolate + Glycine + H2O <=> Tetrahydrofolate + L-Serine (R00945, EC 2.1.2.1). Catalysed by glycine hydroxymethyltransferase: Mpop_3366.
Step 2: L-Serine <=> Hydroxypyruvate. L-Serine + Glyoxylate <=> Hydroxypyruvate + Glycine (R00588, EC 2.6.1.45). Catalysed by alanine-glyoxylate transaminase / serine-glyoxylate transaminase / serine-pyruvate transaminase: Mpop_1747, Mpop_4717.
Step 3: Hydroxypyruvate <=> D-Glycerate. D-Glycerate + NAD+ <=> Hydroxypyruvate + NADH + H+ (R01388, EC 1.1.1.26, 1.1.1.29). Catalysed by glyoxylate reductase: Mpop_0491; glycerate dehydrogenase: Mpop_1748.
Step 4: D-Glycerate <=> 2-Phospho-D-glycerate. D-Glycerate + ATP <=> 2-Phospho-D-glycerate + ADP (R08572, EC 2.7.1.165). Catalysed by glycerate 2-kinase: Mpop_2869, Mpop_4659.
Step 5: 2-Phospho-D-glycerate <=> Phosphoenolpyruvate. 2-Phospho-D-glycerate <=> Phosphoenolpyruvate + H2O (R00658, EC 4.2.1.11). Catalysed by enolase 1/2/3: Mpop_2907.
Step 6: Phosphoenolpyruvate <=> Oxaloacetate. Orthophosphate + Oxaloacetate <=> H2O + Phosphoenolpyruvate + CO2 (R00345, EC 4.1.1.31). Catalysed by phosphoenolpyruvate carboxylase: Mpop_1753, Mpop_5046.
Step 7: Oxaloacetate <=> (S)-Malate. Reaction R00342 (Mpop_1587), as in step 10 of module M00009.
Step 8: (S)-Malate <=> L-Malyl-CoA. ATP + (S)-Malate + CoA <=> ADP + Orthophosphate + L-Malyl-CoA (R01256, EC 6.2.1.9). Catalysed by malate-CoA ligase subunit alpha: Mpop_1752; malate-CoA ligase subunit beta: Mpop_1751.
Step 9: L-Malyl-CoA <=> Glyoxylate. L-Malyl-CoA <=> Acetyl-CoA + Glyoxylate (R00473, EC 4.1.3.24). Catalysed by malyl-CoA/(S)-citramalyl-CoA lyase: Mpop_1754, Mpop_4390.
Step 10: Glyoxylate <=> Glycine. Reaction R00588 (Mpop_1747, Mpop_4717), as in step 2 of module M00346.

Methionine biosynthesis, aspartate => homoserine => methionine (module M00017, complete in this genome)
Step 1: L-Aspartate <=> 4-Phospho-L-aspartate. Reaction R00480 (Mpop_0896), as in step 1 of module M00016.
Step 2: 4-Phospho-L-aspartate <=> L-Aspartate 4-semialdehyde. Reaction R02291 (Mpop_2824), as in step 2 of module M00016.
